Transport reactions in Homo sapiens (part 13 of 22)
Subsystem of blankName (saracardoso/Metabolic_Models), a genome-scale metabolic model of Homo sapiens. It holds 4034 reactions and 586 genes.

- valine [lysosome] => valine [cytosol]. MAR05063, encoded by SLC36A1.
- alanine [lysosome] => alanine [cytosol]. MAR05064, encoded by SLC36A1. PMID 4684694, 911815. MetaNetX MNXR95704. Closed in the default model.
- isoleucine [lysosome] => isoleucine [cytosol]. MAR05065, encoded by SLC36A1. PMID 11004451, 11078698, 11311135, 11742806, 16785209, 911815.
- threonine [lysosome] => threonine [cytosol]. MAR05066, encoded by SLC36A1. PMID 911815.
- glutamate [lysosome] => glutamate [cytosol]. MAR05067, encoded by SLC36A1. MetaNetX MNXR100301.
- GM2A [cytosol] => GM2A [lysosome]. MAR05226, no gene assigned. Closed in the default model.
- apocytochrome-C [cytosol] => apocytochrome-C [lysosome]. MAR05228, no gene assigned. Closed in the default model.
- LPL [cytosol] => LPL [lysosome]. MAR05230, no gene assigned. Closed in the default model.
- [protein]-L-serine [cytosol] => [protein]-L-serine [lysosome]. MAR07199, no gene assigned. Closed in the default model.
- [protein]-L-serine [lysosome] <=> [protein]-L-serine [endoplasmic reticulum]. MAR07198, no gene assigned.
- [protein]-L-serine [Golgi apparatus] <=> [protein]-L-serine [lysosome]. MAR07432, no gene assigned. MetaNetX MNXR104656.
- D-xylose [lysosome] => D-xylose [cytosol]. MAR07252, no gene assigned. MetaNetX MNXR105270.
- D-xylose [cytosol] <=> D-xylose [extracellular]. MAR08867, encoded by SLC2A3. MetaNetX MNXR105270.
- [protein]-L-asparagine [cytosol] => [protein]-L-asparagine [lysosome]. MAR07283, no gene assigned. Closed in the default model.
- [protein]-L-asparagine [lysosome] <=> [protein]-L-asparagine [endoplasmic reticulum]. MAR07284, no gene assigned.
- mannose [lysosome] => mannose [cytosol]. MAR07430, no gene assigned. MetaNetX MNXR101402.
- mannose [cytosol] <=> mannose [extracellular]. MAR04973, encoded by SLC2A3 or SLC2A1 or SLC2A2. PMID 12750891. MetaNetX MNXR101402.
- mannose [extracellular] + Na+ [extracellular] => mannose [cytosol] + Na+ [cytosol]. MAR04975, encoded by SLC5A9. MetaNetX MNXR101404. Closed in the default model.
- UDP-N-acetyl-D-galactosamine [cytosol] <=> UDP-N-acetyl-D-galactosamine [lysosome]. MAR07470, no gene assigned. MetaNetX MNXR105046.
- AMP [cytosol] => AMP [lysosome]. MAR07711, no gene assigned. Closed in the default model.
- CMP [cytosol] => CMP [lysosome]. MAR07720, no gene assigned. Closed in the default model.
- dTMP [cytosol] => dTMP [lysosome]. MAR07724, no gene assigned. Closed in the default model.
- CoA [cytosol] => CoA [lysosome]. MAR07730, no gene assigned. MetaNetX MNXR96815. Closed in the default model.
- dephospho-CoA [cytosol] => dephospho-CoA [lysosome]. MAR07732, no gene assigned. MetaNetX MNXR97764. Closed in the default model.
- H2O2 [cytosol] <=> H2O2 [lysosome]. MAR07762, no gene assigned. MetaNetX MNXR98640.
- ATP [cytosol] + 3 H+ [cytosol] + H2O [cytosol] => ADP [cytosol] + 4 H+ [lysosome] + Pi [cytosol]. MAR07799, encoded by ATP6V0A1 or ATP6V1H or ATP6AP1 or ATP6V0A4 or TCIRG1 or ATP6V0B or ATP6V0D2 or ATP6V0D1 or ATP6V0A2 or ATP6V0C. MetaNetX MNXR96136. Closed in the default model.
- de-Fuc form of PA6 [extracellular] => de-Fuc form of PA6 [lysosome]. MAR07907, no gene assigned. MetaNetX MNXR104154.
- 10-formyl-THF [cytosol] <=> 10-formyl-THF [lysosome]. MAR07927, no gene assigned. MetaNetX MNXR94672.
- pentaglutamyl-folate(DHF) [cytosol] => pentaglutamyl-folate(DHF) [lysosome]. MAR08118, no gene assigned. MetaNetX MNXR95068. Closed in the default model.
- dihydrofolate [cytosol] <=> dihydrofolate [lysosome]. MAR08131, no gene assigned. MetaNetX MNXR97428.
- beta-GalNAc-globoside [cytosol] => beta-GalNAc-globoside [lysosome]. MAR08196, no gene assigned. MetaNetX MNXR95254. Closed in the default model.
- alpha-GalNAc-globoside [cytosol] <=> alpha-GalNAc-globoside [lysosome]. MAR08200, no gene assigned. MetaNetX MNXR95231.
- globoside [cytosol] => globoside [lysosome]. MAR08203, no gene assigned. MetaNetX MNXR100060. Closed in the default model.
- sulfatide galactocerebroside [cytosol] => sulfatide galactocerebroside [lysosome]. MAR08208, no gene assigned. MetaNetX MNXR104359. Closed in the default model.
- digalactosylceramide [cytosol] <=> digalactosylceramide [lysosome]. MAR08216, no gene assigned. MetaNetX MNXR97497.
- N-acetylgalactosamine [lysosome] => N-acetylgalactosamine [cytosol]. MAR08370, no gene assigned. MetaNetX MNXR95244.
- N-acetylgalactosamine [cytosol] => N-acetylgalactosamine [Golgi apparatus]. MAR08193, no gene assigned. MetaNetX MNXR95244. Closed in the default model.
- N-acetylgalactosamine [cytosol] => N-acetylgalactosamine [extracellular]. N-Acetylgalactosamine Export, no gene assigned. PMID 25901891. Closed in the default model.
- maltose [cytosol] => maltose [lysosome]. MAR08588, no gene assigned. Closed in the default model.
- maltotriose [cytosol] => maltotriose [lysosome]. MAR08590, no gene assigned. Closed in the default model.
- methanol [cytosol] => methanol [lysosome]. MAR08753, no gene assigned. Rhea 34874, 34871; MetaNetX MNXR101464. Closed in the default model.
- galactose [lysosome] => galactose [cytosol]. MAR08765, no gene assigned. MetaNetX MNXR100035.
- galactose [cytosol] => galactose [extracellular]. MAR04858, encoded by SLC2A3 or SLC2A1 or SLC2A8 or SLC2A2 or SLC2A10. PMID 11780753, 11882499, 12750891, 16669350, 1701966, 3399500. MetaNetX MNXR100025. Closed in the default model.
- galactose [extracellular] + Na+ [extracellular] => galactose [cytosol] + Na+ [cytosol]. MAR08876, encoded by SLC5A9. MetaNetX MNXR100017. Closed in the default model.
- galactose [extracellular] + 2 H+ [extracellular] <=> galactose [cytosol] + 2 H+ [cytosol]. D-Galactose Transport via Proton Symport (EC 2.4.1.92), encoded by SLC5A1. PMID 11024018, 11034615, 12748858, 2490366, 8063771. MetaNetX MNXR100027.
- galactose [extracellular] + 2 Na+ [extracellular] => galactose [cytosol] + 2 Na+ [cytosol]. MAR08877, encoded by SLC5A1. MetaNetX MNXR100025. Closed in the default model.
- ATP [cytosol] + galactose [extracellular] + H2O [cytosol] + 2 Na+ [extracellular] => ADP [cytosol] + galactose [cytosol] + H+ [cytosol] + 2 Na+ [cytosol] + Pi [cytosol]. Transport of D-Galactose from Extracellular Space to Cytosol of Mucosal Cells in Small Intestine, encoded by SLC5A1. PMID 20522896, 14642859. MetaNetX MNXR100011. Closed in the default model.
- UDP [cytosol] <=> UDP [lysosome]. MAR08858, no gene assigned. MetaNetX MNXR105076.
- 6-deoxy-L-galactose [lysosome] => 6-deoxy-L-galactose [cytosol]. MAR08875, no gene assigned. MetaNetX MNXR99706.
- glucose [lysosome] => glucose [cytosol]. MAR08885, no gene assigned. MetaNetX MNXR100188.
- glucose [cytosol] => glucose [extracellular]. MAR05029, encoded by SLC2A3 or SLC2A9 or SLC2A1 or SLC2A11 or SLC2A8 or SLC5A2 or SLC2A5 or SLC2A12 or SLC2A6 or SLC2A2 or SLC2A14 or SLC2A4 or SLC2A7 or SLC2A10. PMID 11780753, 11780754, 11882499, 16314530, 16669350, 9770484. MetaNetX MNXR100238. Closed in the default model.
- glucose [extracellular] + Na+ [extracellular] => glucose [cytosol] + Na+ [cytosol]. MAR05450, encoded by SLC5A9 or SLC5A2 or SLC5A12 or SLC5A10 or SLC5A11. PMID 12748858. MetaNetX MNXR100240. Closed in the default model.
- glucose [cytosol] <=> glucose [Golgi apparatus]. MAR07675, encoded by SLC2A1. MetaNetX MNXR100188.
- glucose [cytosol] <=> glucose [endoplasmic reticulum]. MAR05027, encoded by SLC2A1. PMID 11780753, 11780754, 11882499, 16314530, 16669350, 9770484. MetaNetX MNXR100188.
- glucose [endoplasmic reticulum] => glucose [extracellular]. Glucose Transport via Membrane Vesicle (EC 3.2.1.31), no gene assigned. PMID 11882499. MetaNetX MNXR100188. Closed in the default model.
- glucose [extracellular] + 2 Na+ [extracellular] => glucose [cytosol] + 2 Na+ [cytosol]. MAR08884, encoded by SLC5A1. MetaNetX MNXR100241. Closed in the default model.
- glucose [extracellular] + 2 H+ [extracellular] <=> glucose [cytosol] + 2 H+ [cytosol]. Transport of D-Glucose  via Proton Symport (EC 3.2.1.50), encoded by SLC5A1. PMID 11024018, 11034615, 12748858, 2490366, 8063771. MetaNetX MNXR100239.
- ATP [cytosol] + glucose [extracellular] + H2O [cytosol] + 2 Na+ [extracellular] => ADP [cytosol] + glucose [cytosol] + H+ [cytosol] + 2 Na+ [cytosol] + Pi [cytosol]. Transport of D-Glucose from Extracellular Space to Cytosol of Mucosal Cells in Small Intestine, encoded by SLC5A1. PMID 20522896, 14642859. MetaNetX MNXR100225. Closed in the default model.
- H+ [cytosol] + L-iduronic acid [cytosol] <=> H+ [lysosome] + L-iduronic acid [lysosome]. MAR08908, encoded by SLC17A5. MetaNetX MNXR100806.
- fatty acid pool [lysosome] => fatty acid pool [cytosol]. MAR09672, no gene assigned.
- fatty acid pool [cytosol] => fatty acid pool [extracellular]. MAR08720, no gene assigned. MetaNetX MNXR103996. Closed in the default model.
- fatty acid pool [cytosol] <=> fatty acid pool [peroxisome]. fatty acid pool transport (Cytosol to Peroxisome), no gene assigned.
- CDP-diacylglycerol-LD-PI pool [lysosome] => CDP-diacylglycerol-LD-PI pool [endoplasmic reticulum]. MAR00612, no gene assigned.
- N-acetylglucosamine [lysosome] => N-acetylglucosamine [endoplasmic reticulum]. MAR04961, no gene assigned. PMID 3988731, 6706970, 7050120. Closed in the default model.
- PI pool [lysosome] => PI pool [endoplasmic reticulum]. MAR05250, no gene assigned. Closed in the default model.
- PC-LD pool [lysosome] => PC-LD pool [endoplasmic reticulum]. MAR05251, no gene assigned.
- PC-LD pool [cytosol] <=> PC-LD pool [endoplasmic reticulum]. MAR00461, encoded by PCTP. MetaNetX MNXR102409.
- PE-LD pool [lysosome] => PE-LD pool [endoplasmic reticulum]. MAR05252, no gene assigned.
- 2 PE-LD pool [cytosol] <=> 2 PE-LD pool [endoplasmic reticulum]. Transport of Lysophosphatidylethanolamine, encoded by FABP1. PMID 9555061, 18511927, 9054409, 9082452, 19019918.
- PS-LD pool [lysosome] => PS-LD pool [endoplasmic reticulum]. MAR05253, no gene assigned. Closed in the default model.
- 2-lysolecithin pool [lysosome] => 2-lysolecithin pool [endoplasmic reticulum]. MAR05255, no gene assigned.
- 2-lysolecithin pool [cytosol] <=> 2-lysolecithin pool [endoplasmic reticulum]. MAR00462, no gene assigned.
- (10Z)-heptadecenoic acid [lysosome] => (10Z)-heptadecenoic acid [cytosol]. MAR09738, no gene assigned.
- (11Z,14Z)-eicosadienoic acid [lysosome] => (11Z,14Z)-eicosadienoic acid [cytosol]. MAR09739, no gene assigned.
- (11Z,14Z,17Z)-eicosatrienoic acid [lysosome] => (11Z,14Z,17Z)-eicosatrienoic acid [cytosol]. MAR09740, no gene assigned.
- (13Z)-eicosenoic acid [lysosome] => (13Z)-eicosenoic acid [cytosol]. MAR09741, no gene assigned.
- (13Z)-octadecenoic acid [lysosome] => (13Z)-octadecenoic acid [cytosol]. MAR09742, no gene assigned.
- (13Z,16Z)-docosadienoic acid [lysosome] => (13Z,16Z)-docosadienoic acid [cytosol]. MAR09743, no gene assigned.
- (4Z,7Z,10Z,13Z,16Z)-DPA [lysosome] => (4Z,7Z,10Z,13Z,16Z)-DPA [cytosol]. MAR09744, no gene assigned.
- (6Z,9Z)-octadecadienoic acid [lysosome] => (6Z,9Z)-octadecadienoic acid [cytosol]. MAR09745, no gene assigned.
- (6Z,9Z,12Z,15Z,18Z)-TPA [lysosome] => (6Z,9Z,12Z,15Z,18Z)-TPA [cytosol]. MAR09746, no gene assigned.
- (6Z,9Z,12Z,15Z,18Z,21Z)-THA [lysosome] => (6Z,9Z,12Z,15Z,18Z,21Z)-THA [cytosol]. MAR09747, no gene assigned.
- (7Z)-octadecenoic acid [lysosome] => (7Z)-octadecenoic acid [cytosol]. MAR09748, no gene assigned.
- (7Z)-tetradecenoic acid [lysosome] => (7Z)-tetradecenoic acid [cytosol]. MAR09749, no gene assigned.
- (9E)-tetradecenoic acid [lysosome] => (9E)-tetradecenoic acid [cytosol]. MAR09750, no gene assigned.
- (9Z,12Z,15Z,18Z)-TTA [lysosome] => (9Z,12Z,15Z,18Z)-TTA [cytosol]. MAR09751, no gene assigned.
- (9Z,12Z,15Z,18Z,21Z)-TPA [lysosome] => (9Z,12Z,15Z,18Z,21Z)-TPA [cytosol]. MAR09752, no gene assigned.
- 10,13,16,19-docosatetraenoic acid [lysosome] => 10,13,16,19-docosatetraenoic acid [cytosol]. MAR09753, no gene assigned.
- 10,13,16-docosatriynoic acid [lysosome] => 10,13,16-docosatriynoic acid [cytosol]. MAR09754, no gene assigned.
- 12,15,18,21-tetracosatetraenoic acid [lysosome] => 12,15,18,21-tetracosatetraenoic acid [cytosol]. MAR09755, no gene assigned.
- 13,16,19-docosatrienoic acid [lysosome] => 13,16,19-docosatrienoic acid [cytosol]. MAR09756, no gene assigned.
- 7-palmitoleic acid [lysosome] => 7-palmitoleic acid [cytosol]. MAR09757, no gene assigned.
- 8,11-eicosadienoic acid [lysosome] => 8,11-eicosadienoic acid [cytosol]. MAR09758, no gene assigned.
- 9-eicosenoic acid [lysosome] => 9-eicosenoic acid [cytosol]. MAR09759, no gene assigned.
- 9-heptadecylenic acid [lysosome] => 9-heptadecylenic acid [cytosol]. MAR09760, no gene assigned.
- adrenic acid [lysosome] => adrenic acid [cytosol]. MAR09761, no gene assigned.
- arachidonate [lysosome] => arachidonate [cytosol]. MAR09762, no gene assigned.
- behenic acid [lysosome] => behenic acid [cytosol]. MAR09763, no gene assigned.
- cerotic acid [lysosome] => cerotic acid [cytosol]. MAR09764, no gene assigned.
- cis-cetoleic acid [lysosome] => cis-cetoleic acid [cytosol]. MAR09765, no gene assigned.
- cis-erucic acid [lysosome] => cis-erucic acid [cytosol]. MAR09766, no gene assigned.
- cis-gondoic acid [lysosome] => cis-gondoic acid [cytosol]. MAR09767, no gene assigned.
- cis-vaccenic acid [lysosome] => cis-vaccenic acid [cytosol]. MAR09768, no gene assigned.
- DHA [lysosome] => DHA [cytosol]. MAR09769, no gene assigned.
- dihomo-gamma-linolenate [lysosome] => dihomo-gamma-linolenate [cytosol]. MAR09770, no gene assigned.
- DPA [lysosome] => DPA [cytosol]. MAR09771, no gene assigned.
- eicosanoate [lysosome] => eicosanoate [cytosol]. MAR09772, no gene assigned.
- elaidate [lysosome] => elaidate [cytosol]. MAR09773, no gene assigned.
- EPA [lysosome] => EPA [cytosol]. MAR09774, no gene assigned.
- gamma-linolenate [lysosome] => gamma-linolenate [cytosol]. MAR09775, no gene assigned.
- henicosanoic acid [lysosome] => henicosanoic acid [cytosol]. MAR09776, no gene assigned.
- lauric acid [lysosome] => lauric acid [cytosol]. MAR09777, no gene assigned.
- lignocerate [lysosome] => lignocerate [cytosol]. MAR09778, no gene assigned.
- linoleate [lysosome] => linoleate [cytosol]. MAR09779, no gene assigned.
- linolenate [lysosome] => linolenate [cytosol]. MAR09780, no gene assigned.
- margaric acid [lysosome] => margaric acid [cytosol]. MAR09781, no gene assigned.
- mead acid [lysosome] => mead acid [cytosol]. MAR09782, no gene assigned.
- myristic acid [lysosome] => myristic acid [cytosol]. MAR09783, no gene assigned.
- nervonic acid [lysosome] => nervonic acid [cytosol]. MAR09784, no gene assigned.
- ATP [cytosol] + H2O [cytosol] + nervonic acid [cytosol] => ADP [cytosol] + H+ [cytosol] + nervonic acid [extracellular] + Pi [cytosol]. MAR00339, encoded by ABCA1.
- nervonic acid [extracellular] => nervonic acid [cytosol]. MAR00336, encoded by SLC27A6 or FABP3 or SLC27A1 or CD36 or SLC27A3 or FABP2 or FABP1 or FABP7 or FABP5 or SLC27A4 or FABP6 or FABP4 or FABP12 or FABP9.
- Na+ [extracellular] + nervonic acid [extracellular] => Na+ [cytosol] + nervonic acid [cytosol]. MAR08947 (EC 6.2.1.-), encoded by SLC27A6 or SLC27A1 or SLC27A3 or SLC27A4. MetaNetX MNXR99460. Closed in the default model.
- ATP [cytosol] + H2O [cytosol] + nervonic acid [extracellular] => ADP [cytosol] + H+ [cytosol] + nervonic acid [cytosol] + Pi [cytosol]. Transport of 15-Tetracosenoate, Diffusion, encoded by SLC27A5 or SLC27A6 or SLC27A1 or SLC27A2 or SLC27A3 or SLC27A4. PMID 16868315, 17901542, 16357361, 17495600. Closed in the default model.
- nonadecylic acid [lysosome] => nonadecylic acid [cytosol]. MAR09785, no gene assigned.
- ATP [cytosol] + H2O [cytosol] + nonadecylic acid [cytosol] => ADP [cytosol] + H+ [cytosol] + nonadecylic acid [extracellular] + Pi [cytosol]. MAR00281, encoded by ABCA1.
- nonadecylic acid [extracellular] => nonadecylic acid [cytosol]. MAR00278, encoded by SLC27A6 or FABP3 or SLC27A1 or CD36 or SLC27A3 or FABP2 or FABP1 or FABP7 or FABP5 or SLC27A4 or FABP6 or FABP4 or FABP12 or FABP9.
- oleate [lysosome] => oleate [cytosol]. MAR09786, no gene assigned.
- ATP [cytosol] + H2O [cytosol] + oleate [cytosol] => ADP [cytosol] + H+ [cytosol] + oleate [extracellular] + Pi [cytosol]. MAR00265, encoded by ABCA1. PMID 16858612. MetaNetX MNXR105488.
- oleate [extracellular] => oleate [cytosol]. MAR00262, encoded by SLC27A6 or FABP3 or SLC27A1 or CD36 or SLC27A3 or FABP2 or FABP1 or FABP7 or FABP5 or SLC27A4 or FABP6 or FABP4 or FABP12 or FABP9. PMID 12883891, 12856180, 11023036, 1554704, 18021224, 4553030, 793184, 8725559, 8781017, 12739169. MetaNetX MNXR99110. Closed in the default model.
- 2 oleate [cytosol] => 2 oleate [endoplasmic reticulum]. Transport of Octadecenoyl Coeznyme A into the Enterocytes, encoded by FABP1. PMID 9555061, 18511927, 9054409, 9082452, 19019918. MetaNetX MNXR102145. Closed in the default model.
- Na+ [extracellular] + oleate [extracellular] => Na+ [cytosol] + oleate [cytosol]. MAR08940 (EC 6.2.1.-), encoded by SLC27A6 or SLC27A1 or SLC27A3 or SLC27A4. MetaNetX MNXR99453. Closed in the default model.
- ATP [cytosol] + CoA [cytosol] + oleate [extracellular] => AMP [cytosol] + oleoyl-CoA [cytosol] + PPi [cytosol]. Uptake of Octadecenoate, encoded by SLC27A4. PMID 10518211, 20086080, 12856180, 26635907. MetaNetX MNXR102175.
- oleoyl-CoA [cytosol] <=> oleoyl-CoA [peroxisome]. Fatty Acid Intracellular Transport, no gene assigned. MetaNetX MNXR102156.
- oleoyl-CoA [cytosol] => oleoyl-CoA [mitochondria]. Postulated Transport Reaction (EC 2.3.1.86), no gene assigned. MetaNetX MNXR102156. Closed in the default model.
- omega-3-arachidonic acid [lysosome] => omega-3-arachidonic acid [cytosol]. MAR09787, no gene assigned.
- ATP [cytosol] + H2O [cytosol] + omega-3-arachidonic acid [cytosol] => ADP [cytosol] + H+ [cytosol] + omega-3-arachidonic acid [extracellular] + Pi [cytosol]. MAR00359, encoded by ABCA1.
- omega-3-arachidonic acid [extracellular] => omega-3-arachidonic acid [cytosol]. MAR00356, encoded by SLC27A6 or FABP3 or SLC27A1 or CD36 or SLC27A3 or FABP2 or FABP1 or FABP7 or FABP5 or SLC27A4 or FABP6 or FABP4 or FABP12 or FABP9. Closed in the default model.
- palmitate [lysosome] => palmitate [cytosol]. MAR09788, no gene assigned.
- palmitolate [lysosome] => palmitolate [cytosol]. MAR09789, no gene assigned.
- pentadecylic acid [lysosome] => pentadecylic acid [cytosol]. MAR09790, no gene assigned.
- ATP [cytosol] + H2O [cytosol] + pentadecylic acid [cytosol] => ADP [cytosol] + H+ [cytosol] + pentadecylic acid [extracellular] + Pi [cytosol]. MAR00215, encoded by ABCA1.
- pentadecylic acid [extracellular] => pentadecylic acid [cytosol]. MAR00212, encoded by SLC27A6 or FABP3 or SLC27A1 or CD36 or SLC27A3 or FABP2 or FABP1 or FABP7 or FABP5 or SLC27A4 or FABP6 or FABP4 or FABP12 or FABP9.
- physeteric acid [lysosome] => physeteric acid [cytosol]. MAR09791, no gene assigned.
- ATP [cytosol] + H2O [cytosol] + physeteric acid [cytosol] => ADP [cytosol] + H+ [cytosol] + physeteric acid [extracellular] + Pi [cytosol]. MAR00211, encoded by ABCA1.
- physeteric acid [extracellular] => physeteric acid [cytosol]. MAR00208, encoded by SLC27A6 or FABP3 or SLC27A1 or CD36 or SLC27A3 or FABP2 or FABP1 or FABP7 or FABP5 or SLC27A4 or FABP6 or FABP4 or FABP12 or FABP9. Closed in the default model.
- stearate [lysosome] => stearate [cytosol]. MAR09792, no gene assigned.
- ATP [cytosol] + H2O [cytosol] + stearate [cytosol] => ADP [cytosol] + H+ [cytosol] + Pi [cytosol] + stearate [extracellular]. MAR00253, encoded by ABCA1. PMID 16858612. MetaNetX MNXR105489.
- stearate [extracellular] => stearate [cytosol]. MAR00248, encoded by SLC27A6 or FABP3 or SLC27A1 or CD36 or SLC27A3 or FABP2 or FABP1 or FABP7 or FABP5 or SLC27A4 or FABP6 or FABP4 or FABP12 or FABP9. PMID 12883891, 12856180, 11023036, 1554704, 18021224, 4553030, 793184, 8725559, 8781017, 12739169. MetaNetX MNXR104604. Closed in the default model.
- Na+ [extracellular] + stearate [extracellular] => Na+ [cytosol] + stearate [cytosol]. MAR08941 (EC 6.2.1.-), encoded by SLC27A6 or SLC27A1 or SLC27A3 or SLC27A4. MetaNetX MNXR99454. Closed in the default model.
- ATP [cytosol] + CoA [cytosol] + stearate [extracellular] => AMP [cytosol] + PPi [cytosol] + stearoyl-CoA [cytosol]. Uptake of Octadecanoate (N-C18:0), no gene assigned. PMID 10518211, 20086080, 12856180, 26635907. MetaNetX MNXR102141. Closed in the default model.
- stearoyl-CoA [cytosol] => stearoyl-CoA [peroxisome]. Fatty Acid Intracellular Transport (EC 2.4.99.7), no gene assigned. MetaNetX MNXR104598. Closed in the default model.
- ATP [cytosol] + H2O [cytosol] + stearoyl-CoA [cytosol] => ADP [cytosol] + H+ [cytosol] + Pi [cytosol] + stearoyl-CoA [peroxisome]. Transport of Stearoyl Coenzyme A from Cytosol to Peroxisomes, encoded by ABCD1. MetaNetX MNXR104597. Closed in the default model.
- stearidonic acid [lysosome] => stearidonic acid [cytosol]. MAR09793, encoded by SLC27A5.
- ATP [cytosol] + H2O [cytosol] + stearidonic acid [cytosol] => ADP [cytosol] + H+ [cytosol] + Pi [cytosol] + stearidonic acid [extracellular]. MAR00355, encoded by ABCA1.
- stearidonic acid [extracellular] => stearidonic acid [cytosol]. MAR00352, encoded by SLC27A6 or FABP3 or SLC27A1 or CD36 or SLC27A3 or FABP2 or FABP1 or FABP7 or FABP5 or SLC27A4 or FABP6 or FABP4 or FABP12 or FABP9. Closed in the default model.
- tricosanoic acid [lysosome] => tricosanoic acid [cytosol]. MAR09794, no gene assigned.
- ATP [cytosol] + H2O [cytosol] + tricosanoic acid [cytosol] => ADP [cytosol] + H+ [cytosol] + Pi [cytosol] + tricosanoic acid [extracellular]. MAR00329, encoded by ABCA1.
- tricosanoic acid [extracellular] => tricosanoic acid [cytosol]. MAR00326, encoded by SLC27A6 or FABP3 or SLC27A1 or CD36 or SLC27A3 or FABP2 or FABP1 or FABP7 or FABP5 or SLC27A4 or FABP6 or FABP4 or FABP12 or FABP9. Closed in the default model.
- tridecylic acid [lysosome] => tridecylic acid [cytosol]. MAR09795, no gene assigned.
- ATP [cytosol] + H2O [cytosol] + tridecylic acid [cytosol] => ADP [cytosol] + H+ [cytosol] + Pi [cytosol] + tridecylic acid [extracellular]. MAR00194, encoded by ABCA1.
- tridecylic acid [extracellular] => tridecylic acid [cytosol]. MAR00191, encoded by SLC27A6 or FABP3 or SLC27A1 or CD36 or SLC27A3 or FABP2 or FABP1 or FABP7 or FABP5 or SLC27A4 or FABP6 or FABP4 or FABP12 or FABP9.
- ximenic acid [lysosome] => ximenic acid [cytosol]. MAR09796, no gene assigned.
- ATP [cytosol] + H2O [cytosol] + ximenic acid [cytosol] => ADP [cytosol] + H+ [cytosol] + Pi [cytosol] + ximenic acid [extracellular]. MAR00347, encoded by ABCA1.
- ximenic acid [extracellular] => ximenic acid [cytosol]. MAR00344, encoded by SLC27A6 or FABP3 or SLC27A1 or CD36 or SLC27A3 or FABP2 or FABP1 or FABP7 or FABP5 or SLC27A4 or FABP6 or FABP4 or FABP12 or FABP9.
- ceramide pool [cytosol] => ceramide pool [Golgi apparatus]. MAR00731, encoded by CERT1. Closed in the default model.
- CoA [cytosol] <=> CoA [Golgi apparatus]. MAR00732, no gene assigned. MetaNetX MNXR96815.
- UDP-galactose [cytosol] + UMP [Golgi apparatus] <=> UDP-galactose [Golgi apparatus] + UMP [cytosol]. MAR00918, encoded by SLC35A3 or SLC35D2 or SLC35B4 or SLC35D2-HSD17B3. MetaNetX MNXR105067.
- UMP [cytosol] => UMP [lysosome]. MAR07715, no gene assigned. Rhea 27929, 27926. Closed in the default model.
- UDP-glucuronate [cytosol] + UMP [Golgi apparatus] <=> UDP-glucuronate [Golgi apparatus] + UMP [cytosol]. MAR07204, no gene assigned. MetaNetX MNXR105065.
- UDP-N-acetyl-D-galactosamine [cytosol] + UMP [Golgi apparatus] <=> UDP-N-acetyl-D-galactosamine [Golgi apparatus] + UMP [cytosol]. MAR07433, encoded by SLC35A2. MetaNetX MNXR105081.
- UDP-N-acetylglucosamine [cytosol] + UMP [Golgi apparatus] <=> UDP-N-acetylglucosamine [Golgi apparatus] + UMP [cytosol]. MAR07434, encoded by SLC35D2 or SLC35D2-HSD17B3. MetaNetX MNXR105086.
- UDP-glucose [cytosol] + UMP [endoplasmic reticulum] <=> UDP-glucose [endoplasmic reticulum] + UMP [cytosol]. MAR04879, no gene assigned. PMID 9759482. MetaNetX MNXR105067.
- UDP-glucuronate [cytosol] + UMP [endoplasmic reticulum] <=> UDP-glucuronate [endoplasmic reticulum] + UMP [cytosol]. MAR04880, encoded by SLC35D1. PMID 9759482. MetaNetX MNXR105065.
- UMP [cytosol] => UMP [endoplasmic reticulum]. MAR08859, no gene assigned. Rhea 27929, 27926; MetaNetX MNXR105127. Closed in the default model.
- UDP-N-acetylglucosamine [cytosol] + UMP [endoplasmic reticulum] => UDP-N-acetylglucosamine [endoplasmic reticulum] + UMP [cytosol]. MAR04881, encoded by SLC35D2 or SLC35D2-HSD17B3. PMID 12759756, 17466261, 9759482. MetaNetX MNXR105086.
- UDP-galactose [cytosol] + UMP [endoplasmic reticulum] => UDP-galactose [endoplasmic reticulum] + UMP [cytosol]. MAR06385, encoded by SLC35A2. PMID 12759756. MetaNetX MNXR105062.
- H2O [cytosol] <=> H2O [Golgi apparatus]. MAR04892, no gene assigned. Rhea 29670, 29667; MetaNetX MNXR98641.
- disialyl-T antigen [Golgi apparatus] => disialyl-T antigen [cytosol]. MAR04955, no gene assigned. Closed in the default model.
- disialyl-T antigen [cytosol] => disialyl-T antigen [extracellular]. MAR07173, no gene assigned. Closed in the default model.
- Xyl-L-Ser-[protein] [endoplasmic reticulum] => Xyl-L-Ser-[protein] [Golgi apparatus]. MAR07201, no gene assigned. MetaNetX MNXR105244.
- [protein]-L-serine [cytosol] => [protein]-L-serine [Golgi apparatus]. MAR07431, no gene assigned. Closed in the default model.
- sialyl-Tn antigen [Golgi apparatus] => sialyl-Tn antigen [cytosol]. MAR07437, no gene assigned. Closed in the default model.
- sialyl-Tn antigen [cytosol] => sialyl-Tn antigen [extracellular]. MAR07184, no gene assigned. Closed in the default model.
- CMP [Golgi apparatus] + CMP-N-acetylneuraminate [cytosol] <=> CMP [cytosol] + CMP-N-acetylneuraminate [Golgi apparatus]. MAR07693, encoded by SLC35A1. MetaNetX MNXR96801.
- PAPS [cytosol] <=> PAPS [Golgi apparatus]. MAR07740, encoded by SLC35B2. MetaNetX MNXR102380.
- GDP [cytosol] + H+ [cytosol] <=> GDP [Golgi apparatus] + H+ [Golgi apparatus]. MAR07743, encoded by KPNA6 or XPO7 or XPO6.
- H+ [cytosol] <=> H+ [Golgi apparatus]. MAR07793, no gene assigned. Rhea 34982, 34979; MetaNetX MNXR100765.
- cGMP [cytosol] => cGMP [Golgi apparatus]. MAR08084, no gene assigned. Closed in the default model.
- cAMP [cytosol] => cAMP [Golgi apparatus]. MAR08086, no gene assigned. Closed in the default model.
- glucosylceramide pool [cytosol] => glucosylceramide pool [Golgi apparatus]. MAR08146, encoded by CERT1. MetaNetX MNXR96646. Closed in the default model.
- gal-glcnac-gal-globoside [cytosol] => gal-glcnac-gal-globoside [Golgi apparatus]. MAR08153, no gene assigned. MetaNetX MNXR99935. Closed in the default model.
- sialyl(1,3)-sialyl(2,6)-galactosylgloboside [cytosol] => sialyl(1,3)-sialyl(2,6)-galactosylgloboside [Golgi apparatus]. MAR08157, no gene assigned. MetaNetX MNXR95280. Closed in the default model.
- sialyl(2,3)-sialyl(2,6)-galactosylgloboside [cytosol] => sialyl(2,3)-sialyl(2,6)-galactosylgloboside [Golgi apparatus]. MAR08160, no gene assigned. MetaNetX MNXR95282. Closed in the default model.
- disialylgalactosylgloboside [cytosol] => disialylgalactosylgloboside [Golgi apparatus]. MAR08163, no gene assigned. MetaNetX MNXR95286. Closed in the default model.
- beta-GalNAc-globoside [cytosol] => beta-GalNAc-globoside [Golgi apparatus]. MAR08195, no gene assigned. MetaNetX MNXR95254. Closed in the default model.
- alpha-GalNAc-globoside [cytosol] <=> alpha-GalNAc-globoside [Golgi apparatus]. MAR08199, no gene assigned. MetaNetX MNXR95231.
- D-galactosyl-N-acylsphingosine [cytosol] => D-galactosyl-N-acylsphingosine [Golgi apparatus]. MAR08205, no gene assigned. MetaNetX MNXR100014. Closed in the default model.
- sulfatide galactocerebroside [cytosol] => sulfatide galactocerebroside [Golgi apparatus]. MAR08207, no gene assigned. MetaNetX MNXR104359. Closed in the default model.
- digalactosylceramidesulfate [cytosol] => digalactosylceramidesulfate [Golgi apparatus]. MAR08213, no gene assigned. MetaNetX MNXR97466. Closed in the default model.
- digalactosylceramide [cytosol] => digalactosylceramide [Golgi apparatus]. MAR08215, no gene assigned. MetaNetX MNXR97482. Closed in the default model.
- fucosyl-galactosylgloboside [cytosol] => fucosyl-galactosylgloboside [Golgi apparatus]. MAR08222, no gene assigned. MetaNetX MNXR99705. Closed in the default model.
- 9-O-acetylated-GD3 [cytosol] <=> 9-O-acetylated-GD3 [Golgi apparatus]. MAR08230, no gene assigned. MetaNetX MNXR102104.
- 9-O-acetylated-GT3 [cytosol] <=> 9-O-acetylated-GT3 [Golgi apparatus]. MAR08232, no gene assigned. MetaNetX MNXR102106.
- SM pool [cytosol] => SM pool [Golgi apparatus]. MAR08241, no gene assigned. MetaNetX MNXR104488. Closed in the default model.
- SM pool [Golgi apparatus] => SM pool [extracellular]. Vesicle Transport of Sphingomyelin from Golgi to Extracellular, no gene assigned. Closed in the default model.
- ATP [lysosome] + H2O [lysosome] + SM pool [extracellular] => ADP [lysosome] + H+ [lysosome] + Pi [lysosome] + SM pool [lysosome]. Endocytosis of Sphingomyelin, no gene assigned. Closed in the default model.
- galgalgalthcrm heparan sulfate [cytosol] => galgalgalthcrm heparan sulfate [Golgi apparatus]. MAR08252, no gene assigned. MetaNetX MNXR99974. Closed in the default model.
- fucacgalfucgalacglcgalgluside heparan sulfate [cytosol] => fucacgalfucgalacglcgalgluside heparan sulfate [Golgi apparatus]. MAR08265, no gene assigned. MetaNetX MNXR99685. Closed in the default model.
- fucgalfucgalacglcgalgluside heparan sulfate [cytosol] => fucgalfucgalacglcgalgluside heparan sulfate [Golgi apparatus]. MAR08269, no gene assigned. MetaNetX MNXR99700. Closed in the default model.
- glycolipid [cytosol] => glycolipid [Golgi apparatus]. MAR08272, no gene assigned. MetaNetX MNXR99680. Closed in the default model.
- galfuc12gal14acglcgalgluside heparan sulfate [cytosol] => galfuc12gal14acglcgalgluside heparan sulfate [Golgi apparatus]. MAR08282, no gene assigned. MetaNetX MNXR99968. Closed in the default model.
- type III A glycolipid [cytosol] => type III A glycolipid [Golgi apparatus]. MAR08289, no gene assigned. MetaNetX MNXR95237. Closed in the default model.
- type IIIAb [cytosol] => type IIIAb [Golgi apparatus]. MAR08296, no gene assigned. MetaNetX MNXR95239. Closed in the default model.
- galfucgalacglcgal14acglcgalgluside heparan sulfate [cytosol] => galfucgalacglcgal14acglcgalgluside heparan sulfate [Golgi apparatus]. MAR08299, no gene assigned. MetaNetX MNXR99970. Closed in the default model.
- galfucgalacglcgal14acglcgalgluside heparan sulfate [Golgi apparatus] => G00083 [cytosol]. Blood Group Intracellular Transport (EC 3.2.1.23), no gene assigned. MetaNetX MNXR99968. Closed in the default model.
- G00083 [cytosol] => G00083 [extracellular]. MAR09646, no gene assigned. Closed in the default model.
- galgalfucfucgalacglcgalacglcgal14acglcgalgluside heparan sulfate [cytosol] => galgalfucfucgalacglcgalacglcgal14acglcgalgluside heparan sulfate [Golgi apparatus]. MAR08303, no gene assigned. MetaNetX MNXR99972. Closed in the default model.
- fucfucfucgalacglc13galacglcgal14acglcgalgluside heparan sulfate [cytosol] <=> fucfucfucgalacglc13galacglcgal14acglcgalgluside heparan sulfate [Golgi apparatus]. MAR08310, no gene assigned. MetaNetX MNXR99694.
- fucfuc132galacglcgal14acglcgalgluside heparan sulfate [cytosol] => fucfuc132galacglcgal14acglcgalgluside heparan sulfate [Golgi apparatus]. MAR08312, no gene assigned. MetaNetX MNXR99692. Closed in the default model.
- fucfucfucgalacglcgal14acglcgalgluside heparan sulfate [cytosol] => fucfucfucgalacglcgal14acglcgalgluside heparan sulfate [Golgi apparatus]. MAR08314, no gene assigned. MetaNetX MNXR99696. Closed in the default model.
- IV3Neu5Ac,III4Fuc-Lc4Cer [cytosol] <=> IV3Neu5Ac,III4Fuc-Lc4Cer [Golgi apparatus]. MAR08320, no gene assigned. MetaNetX MNXR99686.
- lacto-N-fucopentaosyl-III-ceramide [cytosol] => lacto-N-fucopentaosyl-III-ceramide [Golgi apparatus]. MAR08323, no gene assigned. MetaNetX MNXR99698. Closed in the default model.
- 3,8-LD1 [cytosol] => 3,8-LD1 [Golgi apparatus]. MAR08328, no gene assigned. MetaNetX MNXR95284. Closed in the default model.
- III3Fuc-nLc6Cer [cytosol] => III3Fuc-nLc6Cer [Golgi apparatus]. MAR08335, no gene assigned. MetaNetX MNXR99676. Closed in the default model.
- VI3NeuAc-nLc6Cer [cytosol] => VI3NeuAc-nLc6Cer [Golgi apparatus]. MAR08338, no gene assigned. MetaNetX MNXR95293. Closed in the default model.
- PAP [Golgi apparatus] => PAP [cytosol]. MAR08793, no gene assigned. MetaNetX MNXR102382.
- Pi [Golgi apparatus] => Pi [cytosol]. MAR08834, no gene assigned. MetaNetX MNXR102871.
- IV3NeuAc,III3Fuc-nLc4Cer [cytosol] => IV3NeuAc,III3Fuc-nLc4Cer [Golgi apparatus]. MAR08874, no gene assigned. MetaNetX MNXR99684. Closed in the default model.
- GD1beta [cytosol] => GD1beta [Golgi apparatus]. MAR08880, no gene assigned. MetaNetX MNXR100081. Closed in the default model.
- GD1c [cytosol] <=> GD1c [Golgi apparatus]. MAR08882, no gene assigned. MetaNetX MNXR100084.
- GP1calpha [cytosol] => GP1calpha [Golgi apparatus]. MAR08895, no gene assigned. MetaNetX MNXR100394. Closed in the default model.
- GP1c [cytosol] => GP1c [Golgi apparatus]. MAR08897, no gene assigned. MetaNetX MNXR100396. Closed in the default model.
- GQ1balpha [cytosol] <=> GQ1balpha [Golgi apparatus]. MAR08900, no gene assigned. MetaNetX MNXR100424.
- GQ1b [cytosol] => GQ1b [Golgi apparatus]. MAR08902, no gene assigned. MetaNetX MNXR100426. Closed in the default model.
- GT1a [cytosol] => GT1a [Golgi apparatus]. MAR08904, no gene assigned. MetaNetX MNXR100439. Closed in the default model.
- mannose [Golgi apparatus] => mannose [cytosol]. MAR08920, no gene assigned. MetaNetX MNXR101402.
- AMP [Golgi apparatus] => AMP [cytosol]. MAR09665, no gene assigned. Closed in the default model.
- phosphatidate-LD-PC pool [Golgi apparatus] => phosphatidate-LD-PC pool [cytosol]. MAR09666, no gene assigned. Closed in the default model.
- phosphatidate-LD-PC pool [cytosol] => phosphatidate-LD-PC pool [mitochondria]. phosphatidate-LD-PC pool transport(Cytosol to Mitochondria), no gene assigned. Closed in the default model.
- n5m2masn [Golgi apparatus] <=> n5m2masn [cytosol]. MAR09667, no gene assigned.
- n5m2masn [cytosol] <=> n5m2masn [extracellular]. MAR09648, no gene assigned.
- glcnac-alpha-1,4-core 2 [Golgi apparatus] => glcnac-alpha-1,4-core 2 [cytosol]. MAR09668, no gene assigned. Closed in the default model.
- glcnac-alpha-1,4-core 2 [cytosol] => glcnac-alpha-1,4-core 2 [extracellular]. MAR09655, no gene assigned. Closed in the default model.
- core 5 [Golgi apparatus] => core 5 [cytosol]. MAR09669, no gene assigned. Closed in the default model.
- core 5 [cytosol] => core 5 [extracellular]. MAR09660, no gene assigned. Closed in the default model.
- core 7 [Golgi apparatus] => core 7 [cytosol]. MAR09670, no gene assigned. Closed in the default model.
- core 7 [cytosol] => core 7 [extracellular]. MAR09661, no gene assigned. Closed in the default model.
- core 8 [Golgi apparatus] => core 8 [cytosol]. MAR09671, no gene assigned. Closed in the default model.
- core 8 [cytosol] => core 8 [extracellular]. MAR09662, no gene assigned. Closed in the default model.
- G00032 [Golgi apparatus] => G00032 [extracellular]. MAR07182, no gene assigned.
- G00022 [Golgi apparatus] => G00022 [extracellular]. MAR07330, no gene assigned.
- (alpha-D-mannosyl)8-beta-D-mannosyl-diacetylchitobiosyl-L-asparagine (protein) [endoplasmic reticulum] => (alpha-D-mannosyl)8-beta-D-mannosyl-diacetylchitobiosyl-L-asparagine (protein) [Golgi apparatus]. MAR07307, no gene assigned. MetaNetX MNXR101324. Closed in the default model.
- 5beta-cholestan-3alpha,7alpha,12alpha-triol [cytosol] <=> 5beta-cholestan-3alpha,7alpha,12alpha-triol [endoplasmic reticulum]. MAR01809, no gene assigned. MetaNetX MNXR105242.
- ceramide pool [cytosol] <=> ceramide pool [endoplasmic reticulum]. MAR00730, encoded by VAPA or CERT1 or VAPB or CSNK1G2 or PPM1L or PRKD1. PMID 10856719. MetaNetX MNXR96644.
- glucosylceramide pool [cytosol] => glucosylceramide pool [endoplasmic reticulum]. MAR00768, encoded by CERT1. PMID 10856719. Closed in the default model.
- SM pool [cytosol] => SM pool [endoplasmic reticulum]. MAR00771, no gene assigned. MetaNetX MNXR104488. Closed in the default model.
- 5(S)-HETE [cytosol] => 5(S)-HETE [endoplasmic reticulum]. MAR00966, no gene assigned. Closed in the default model.
- 5-oxo-6-trans-LTB4 [cytosol] <=> 5-oxo-6-trans-LTB4 [endoplasmic reticulum]. MAR01143, no gene assigned.
- 5-oxo-(6E)-12-epi-LTB4 [cytosol] <=> 5-oxo-(6E)-12-epi-LTB4 [endoplasmic reticulum]. MAR01189, no gene assigned.
- 10,11-dihydro-20-trihydroxy-LTB4 [endoplasmic reticulum] => 10,11-dihydro-20-trihydroxy-LTB4 [cytosol]. MAR01240, no gene assigned. Closed in the default model.
- 20-CoA-20-oxo-LTB4 [cytosol] => 20-CoA-20-oxo-LTB4 [endoplasmic reticulum]. MAR01252, no gene assigned. Closed in the default model.
- 10,11-dihydro-LTB4-CoA [cytosol] => 10,11-dihydro-LTB4-CoA [endoplasmic reticulum]. MAR01269, no gene assigned. Closed in the default model.
- 2 H+ [cytosol] + prostaglandin G1 [cytosol] <=> H2O [endoplasmic reticulum] + prostaglandin H1 [cytosol]. MAR01392 (EC 1.14.99.1), encoded by PTGS2 or PTGS1.